One subsystem of Path2Models BMID000000141511, a genome-scale metabolic model of Lactococcus lactis subsp. cremoris (strain MG1363): 14 reactions and 13 genes.
The model assigns no subsystems; reactions are grouped by the KEGG pathway of their KEGG reaction, so a group may be only a fragment of its pathway. Arrows are two-way because the pipeline did not curate directions.

reaction | equation | compartment | EC | gene rule | PMID
acetyl-CoA:acetoacetyl-CoA C-acetyltransferase (thioester-hydrolysing, carboxymethyl-forming) | H(+) + CoA + (3S)-3-hydroxy-3-methylglutaryl-CoA(5-) <-> acetoacetyl-CoA(4-) + H2O + acetyl-CoA(4-) | intracellular | 2.3.3.10, 4.1.3.5 | llmg_0929 | -
Acetyl-CoA:acetyl-CoA C-acetyltransferase | CoA + acetoacetyl-CoA(4-) <-> 2 acetyl-CoA(4-) | intracellular | 2.3.1.16, 2.3.1.9 | llmg_0930 | -
1-Deoxy-D-xylulose-5-phosphate pyruvate-lyase (carboxylating) | H(+) + pyruvate + D-glyceraldehyde 3-phosphate <-> CO(2) + 1-deoxy-D-xylulose 5-phosphate(2-) | intracellular | 2.2.1.7 | llmg_0749 | -
ATP:(R)-5-diphosphomevalonate carboxy-lyase (adding ATP; isopentenyl-diphosphate-forming) | H(+) + CO(2) + ADP + Isopentenyl diphosphate + phosphate <-> ATP + (R)-Mevalonate-5-diphosphate | intracellular | 4.1.1.33 | llmg_0426 | -
ATP:(R)-5-phosphomevalonate phosphotransferase | (R)-Mevalonate-5-diphosphate + ADP <-> H(+) + ATP + (R)-5-phosphonatomevalonate(3-) | intracellular | 2.7.4.2 | llmg_0427 | -
ATP:(R)-mevalonate 5-phosphotransferase | H(+) + (R)-5-phosphonatomevalonate(3-) + ADP <-> ATP + (R)-mevalonate | intracellular | 2.7.1.36 | llmg_0425 | -
(R)-Mevalonate:NAD+ oxidoreductase (CoA-acetylating) | 2 H(+) + 2 NADH(2-) + (3S)-3-hydroxy-3-methylglutaryl-CoA(5-) <-> CoA + (R)-mevalonate + 2 NAD(+) | intracellular | 1.1.1.88 | llmg_0931 | -
(R)-Mevalonate:NADP+ oxidoreductase (CoA acylating) | 2 H(+) + (3S)-3-hydroxy-3-methylglutaryl-CoA(5-) + 2 NADPH <-> CoA + (R)-mevalonate + 2 NADP(+) | intracellular | 1.1.1.34 | llmg_0931 | -
Isopentenyl-diphosphate delta3-delta2-isomerase | Dimethylallyl diphosphate <-> Isopentenyl diphosphate | intracellular | 5.3.3.2 | llmg_0428 | -
GPPSYN-RXN | Dimethylallyl diphosphate + Isopentenyl diphosphate <-> Geranyl diphosphate + diphosphate(3-) | intracellular | 2.5.1.1, 2.5.1.10, 2.5.1.29 | llmg_1689 | -
Geranyl-diphosphate:isopentenyl-diphosphate geranyltrans-transferase | Geranyl diphosphate + Isopentenyl diphosphate <-> diphosphate(3-) + Farnesyl diphosphate | intracellular | 2.5.1.1, 2.5.1.10, 2.5.1.29 | llmg_1689 | -
(2E,6E)-farnesyl-diphosphate:isopentenyl-diphosphate cistransferase (adding 8 isopentenyl units) | Farnesyl diphosphate + 8 Isopentenyl diphosphate <-> 8 diphosphate(3-) + Undecaprenyl diphosphate | intracellular | 2.5.1.31 | llmg_2415 | -
trans,trans-Farnesyl-diphosphate:isopentenyl-diphosphate farnesyltranstransferase | Farnesyl diphosphate + Isopentenyl diphosphate <-> diphosphate(3-) + Geranylgeranyl diphosphate | intracellular | 2.5.1.29 | llmg_1689 | -
(2E,6E)-farnesyl-diphosphate:isopentenyl-diphosphate farnesyltranstransferase (adding 4 isopentenyl units) | Farnesyl diphosphate + 4 Isopentenyl diphosphate <-> 4 diphosphate(3-) + all-trans-Heptaprenyl diphosphate | intracellular | 2.5.1.30 | llmg_0196 or llmg_1110 or llmg_1111 | -

Subsystem: Terpenoid backbone biosynthesis